Terpenoid backbone biosynthesis in an organism or community that the file does not name
Subsystem of Leptothrix_0 (cgj-tang/MAMBO_MCMC_run), a genome-scale metabolic model of an organism or community that the file does not name. It holds 12 reactions and 7 genes.
The model file names no subsystems; reactions are grouped by the subsystem or pathway that their identifiers have in BiGG, VMH, KEGG or MetaCyc, so a group may be only a fragment of its pathway.

1. isopentenyl-diphosphate:NAD(P)+ oxidoreductase (rxn04113_c0), EC 1.17.1.2
   NADPH + H+ + 1-Hydroxy-2-methyl-2-butenyl 4-diphosphate → H2O + NADP + Isopentenyldiphosphate  (cytosol_0)
   Genes: kb|g.1257.peg.4004

2. di-trans,poly-cis-Decaprenyl-diphosphate:isopentenyl-diphosphate (rxn04308_c0), EC 2.5.1.31
   7 Isopentenyldiphosphate + trans,trans,cis-Geranylgeranyl diphosphate → 7 PPi + Bactoprenyl diphosphate  (cytosol_0)
   Genes: kb|g.1257.peg.2144

3. Geranyl-diphosphate:isopentenyl-diphosphate geranyltrans-transferase (rxn01466_c0), EC 2.5.1.10
   Isopentenyldiphosphate + Geranyldiphosphate → PPi + Farnesyldiphosphate  (cytosol_0)
   Genes: unknown gene and (kb|g.1257.peg.2184) and unknown genes

4. Hexaprenyl-pyrophosphate-synthase (rxn13477_c0), EC 2.5.1.83
   3 Isopentenyldiphosphate + Farnesyldiphosphate → 3 PPi + all-trans-Hexaprenyl diphosphate  (cytosol_0)
   Genes: unknown gene

5. Dimethylallyl-diphosphate:isopentenyl-diphosphate (rxn01213_c0), EC 2.5.1.1
   Isopentenyldiphosphate + DMAPP → PPi + Geranyldiphosphate  (cytosol_0)
   Genes: unknown gene and (kb|g.1257.peg.2184) and unknown genes

6. dimethyallyl diphosphate:NADP+ oxidoreductase (rxn04996_c0), EC 1.17.1.2
   NADPH + H+ + 1-Hydroxy-2-methyl-2-butenyl 4-diphosphate → H2O + NADP + DMAPP  (cytosol_0)
   Genes: kb|g.1257.peg.4004

7. 1-Deoxy-D-xylulose-5-phosphate isomeroreductase (rxn03958_c0), EC 1.1.1.267
   NADP + 2-C-methyl-D-erythritol4-phosphate ⇌ NADPH + H+ + 1-deoxy-D-xylulose5-phosphate  (cytosol_0)
   Genes: kb|g.1257.peg.2611

8. 1-hydroxy-2-methyl-2-(E)-butenyl 4-diphosphate reductase (ipdp) (rxn08756_c0), EC 1.17.1.2
   NADH + H+ + 1-Hydroxy-2-methyl-2-butenyl 4-diphosphate → H2O + NAD + Isopentenyldiphosphate  (cytosol_0)
   Genes: kb|g.1257.peg.4004

9. 1-hydroxy-2-methyl-2-(E)-butenyl 4-diphosphate reductase (dmpp) (rxn08352_c0), EC 1.17.1.2
   NADH + H+ + 1-Hydroxy-2-methyl-2-butenyl 4-diphosphate → H2O + NAD + DMAPP  (cytosol_0)
   Genes: kb|g.1257.peg.4004

10. CTP: 2-C-Methyl-D-erythritol 4-phosphate cytidylyltransferase (rxn03907_c0), EC 2.7.7.60
   CTP + 2-C-methyl-D-erythritol4-phosphate ⇌ PPi + 4--cytidine5-diphospho-2-C-methyl-D-erythritol  (cytosol_0)
   Genes: kb|g.1257.peg.1410

11. ATP: 4-(Cytidine 5'-diphospho)-2-C-methyl-D-erythritol (rxn03908_c0), EC 2.7.1.148
   ATP + 4--cytidine5-diphospho-2-C-methyl-D-erythritol ⇌ ADP + 2-phospho-4--cytidine5-diphospho-2-C-methyl-D-erythritol  (cytosol_0)
   Genes: kb|g.1257.peg.2323

12. 2-Phospho-4-(cytidine 5'-diphospho)-2-C-methyl-D-erythritol (rxn03910_c0), EC 4.6.1.12
   2-phospho-4--cytidine5-diphospho-2-C-methyl-D-erythritol ⇌ CMP + 2-C-methyl-D-erythritol2-4-cyclodiphosphate  (cytosol_0)
   Genes: kb|g.1257.peg.1498

Genes: kb|g.1257.peg.1498, kb|g.1257.peg.2323, kb|g.1257.peg.2144, kb|g.1257.peg.4004, kb|g.1257.peg.2611, kb|g.1257.peg.2184, kb|g.1257.peg.1410